One subsystem of iECIAI39_1322 (pascalaldo/bigg_models_data), a genome-scale metabolic model of an organism or community that the file does not name: 3 reactions and 5 genes.

reaction | equation | compartment | EC | gene rule | PMID
D Galactosamine transport via PEPPyr periplasm | Phosphoenolpyruvate [cytosol] + D Galactosamine [periplasm] -> D Galactosamine 6 phosphate [cytosol] + Pyruvate [cytosol] | several | - | ECIAI39_3635 and ECIAI39_3639 and ECIAI39_3640 and ECIAI39_3641 | -
N Acetyl D Galactosamine 6 phosphate isomerase | D Galactosamine 6 phosphate + H2O -> D Tagatose 6 phosphate + Ammonium | cytosol | 3.5.99, 5.3.1.- | ECIAI39_3642 | -
D Galactosamine 6 phosphate isomerase | H2O + N Acetyl D galactosamine 6 phosphate -> D Galactosamine 6 phosphate + Ammonium | cytosol | - | ECIAI39_3642 | -

Subsystem: Alternate Carbon source